Cardiolipin Biosynthesis CL(i-15:0/16:0/22:0/25:0) (SMP0687950)

Organism: Rattus norvegicus
Category: Metabolite Pathway / Metabolic
Propagated by homology from SMP0236003

Description:
Cardiolipin (CL) is an important component of the inner mitochondrial membrane where it constitutes about 20% of the total lipid composition. It is essential for the optimal function of numerous enzymes that are involved in mitochondrial energy metabolism (Wikipedia). Cardiolipin biosynthesis occurs mainly in the mitochondria, but there also exists an alternative synthesis route for CDP-diacylglycerol that takes place in the endoplasmic reticulum. This second route may supplement this pathway. All membrane-localized enzymes are coloured dark green in the image. First, dihydroxyacetone phosphate (or glycerone phosphate) from glycolysis is used by the cytosolic enzyme glycerol-3-phosphate dehydrogenase [NAD(+)] to synthesize sn-glycerol 3-phosphate. Second, the mitochondrial outer membrane enzyme glycerol-3-phosphate acyltransferase esterifies an acyl-group to the sn-1 position of sn-glycerol 3-phosphate to form 1-acyl-sn-glycerol 3-phosphate (lysophosphatidic acid or LPA). Third, the enzyme 1-acyl-sn-glycerol-3-phosphate acyltransferase converts LPA into phosphatidic acid (PA or 1,2-diacyl-sn-glycerol 3-phosphate) by esterifying an acyl-group to the sn-2 position of the glycerol backbone. PA is then transferred to the inner mitochondrial membrane to continue cardiolipin synthesis. Fourth, magnesium-dependent phosphatidate cytidylyltransferase catalyzes the conversion of PA into CDP-diacylglycerol. Fifth, CDP-diacylglycerol--glycerol-3-phosphate 3-phosphatidyltransferase synthesizes phosphatidylglycerophosphate (PGP). Sixth, phosphatidylglycerophosphatase and protein-tyrosine phosphatase dephosphorylates PGP to form phosphatidylglycerol (PG). Last, cardiolipin synthase catalyzes the synthesis of cardiolipin by transferring a phosphatidyl group from a second CDP-diacylglycerol to PG. It requires a divalent metal cation cofactor.

References:
PMID 15057822, PMID 22673903, PMID 15489334, PMID 15632090